Aminoacyl-tRNA biosynthesis in Helicobacter pylori (strain Shi470)
Subsystem of Path2Models BMID000000141607, a genome-scale metabolic model of Helicobacter pylori (strain Shi470). It holds 26 reactions and 51 genes.
The model assigns no subsystems; reactions are grouped by the KEGG pathway of their KEGG reaction, so a group may be only a fragment of its pathway. Arrows are two-way because the pipeline did not curate directions.

reaction | equation | compartment | EC | gene rule | PMID
MNXR55909_i: selenophosphate:L-seryl-tRNASec selenium transferase | H(+) + phosphate + L-selenocysteinyl-tRNA(Sec) <-> selenophosphate + L-seryl-tRNA(Sec) | intracellular | 2.9.1.1 | HPSH_07770 or MetaCyc_GHHZ_1548_MONOMER | -
MNXR60695_i: L-serine:tRNASec ligase (AMP-forming) | H(+) + ATP + L-serine + tRNA(Sec) <-> diphosphate(3-) + AMP + L-seryl-tRNA(Sec) | intracellular | 6.1.1.11 | HPSH_07585 or MetaCyc_GHHZ_1514_MONOMER | -
MNXR48752_i: L-glutamate:tRNA(Glu) ligase (AMP-forming) | ATP + L-glutamate + tRNA(Glu) <-> diphosphate(3-) + AMP + L-glutamyl-tRNA(Glu) | intracellular | 6.1.1.17, 6.1.1.24 | HPSH_02345 or HPSH_03645 or MetaCyc_GHHZ_470_MONOMER or MetaCyc_GHHZ_725_MONOMER | -
MNXR59559_i: Glu-tRNA(Gln):L-glutamine amido-ligase(ADP-forming) | H2O + ATP + L-glutamine zwitterion + L-glutamyl-tRNA(Glu) <-> 2 H(+) + ADP + L-glutamate + Gln-tRNA(Gln) + phosphate | intracellular | 6.3.5.7 | HPSH_02650 or HPSH_03565 or HPSH_05150 or MetaCyc_GHHZ_532_MONOMER or MetaCyc_GHHZ_709_MONOMER or MetaCyc_GHHZ_1024_MONOMER | -
MNXR35885_i: L-Glutamine:tRNA(Gln) ligase (AMP-forming) | H(+) + diphosphate(3-) + AMP + Gln-tRNA(Gln) <-> ATP + L-glutamine zwitterion + tRNA(Gln) | intracellular | 6.1.1.18 | - | -
MNXR36000_i: Asp-tRNA(Asn):L-glutamine amido-ligase (ADP-forming) | H2O + ATP + L-glutamine zwitterion + L-aspartyl-tRNA(Asn) <-> 2 H(+) + ADP + L-glutamate + Asn-tRNA(Asn) + phosphate | intracellular | 6.3.5.6 | HPSH_02650 or HPSH_03565 or HPSH_05150 | -
MNXR48605_i: L-Asparagine:tRNA(Asn) ligase (AMP-forming) | H(+) + diphosphate(3-) + AMP + Asn-tRNA(Asn) <-> L-asparagine zwitterion + ATP + tRNA(Asn) | intracellular | 6.1.1.22 | - | -
MNXR59509_i: L-Glutamate:tRNA(Gln) ligase (AMP-forming) | H(+) + ATP + tRNA(Gln) + L-glutamate <-> diphosphate(3-) + AMP + L-glutamyl-tRNA(Glu) | intracellular | 6.1.1.24 | MetaCyc_GHHZ_470_MONOMER | -
MNXR48610_i: L-Isoleucine:tRNA(Ile) ligase (AMP-forming) | H(+) + diphosphate(3-) + AMP + L-isoleucyl-tRNA(Ile) <-> L-isoleucine zwitterion + ATP + tRNA(Ile) | intracellular | 6.1.1.5 | HPSH_07255 or MetaCyc_GHHZ_1447_MONOMER | -
MNXR48609_i: L-Histidine:tRNA(His) ligase (AMP-forming) | H(+) + diphosphate(3-) + AMP + L-histidyl-tRNA(His) <-> L-histidine zwitterion + ATP + tRNA(His) | intracellular | 6.1.1.21 | HPSH_06160 or MetaCyc_GHHZ_1224_MONOMER | -
MNXR48614_i: L-Phenylalanine:tRNA(Ala) ligase (AMP-forming) | H(+) + diphosphate(3-) + AMP + L-phenylalanyl-tRNA(Phe) <-> ATP + tRNA(Phe) + L-phenylalanine | intracellular | 6.1.1.20 | HPSH_05390 or HPSH_05395 or MetaCyc_GHHZ_1071_MONOMER or MetaCyc_GHHZ_1072_MONOMER | -
MNXR48603_i: L-Arginine:tRNA(Arg) ligase (AMP-forming) | 2 H(+) + diphosphate(3-) + AMP + Arg-tRNA(Arg) <-> ATP + L-argininium(1+) + tRNA(Arg) | intracellular | 6.1.1.19 | HPSH_01650 or MetaCyc_GHHZ_328_MONOMER | -
MNXR55176_i: L-Cysteine:tRNA(Cys) ligase (AMP-forming) | H(+) + ATP + L-cysteine zwitterion + tRNA(Cys) <-> diphosphate(3-) + AMP + L-cysteinyl-tRNA(Cys) | intracellular | 6.1.1.16 | HPSH_04670 or MetaCyc_GHHZ_929_MONOMER | -
MNXR48608_i: glycine:tRNA(Gly) ligase (AMP-forming) | H(+) + diphosphate(3-) + AMP + glycyl-tRNA(Gly) <-> glycine + ATP + tRNA(Gly) | intracellular | 6.1.1.14 | HPSH_05060 or HPSH_05135 or MetaCyc_GHHZ_1009_MONOMER or MetaCyc_GHHZ_1021_MONOMER | -
MNXR55086_i: L-Aspartate:tRNA(Asp) ligase (AMP-forming) | ATP + L-aspartate(1-) + tRNA(Asp) <-> diphosphate(3-) + AMP + L-aspartyl-tRNA(Asn) | intracellular | 6.1.1.12, 6.1.1.23 | HPSH_03785 or MetaCyc_GHHZ_752_MONOMER | -
MNXR48615_i: L-Serine:tRNA(Ser) ligase (AMP-forming) | H(+) + diphosphate(3-) + AMP + L-seryl-tRNA(Ser) <-> ATP + L-serine + tRNA(Ser) | intracellular | 6.1.1.11 | HPSH_07585 or MetaCyc_GHHZ_1514_MONOMER | -
MNXR48613_i: L-Methionine:tRNAMet ligase (AMP-forming) | H(+) + diphosphate(3-) + AMP + Met-tRNA(Met) <-> ATP + L-methionine zwitterion + tRNA(Met) | intracellular | 6.1.1.10 | HPSH_05325 or MetaCyc_GHHZ_1055_MONOMER | -
MNXR50045_i: L-Valine:tRNAVal ligase (AMP-forming) | H(+) + diphosphate(3-) + AMP + L-valyl-tRNA(Val) <-> L-valine zwitterion + ATP + tRNA(Val) | intracellular | 6.1.1.9 | HPSH_05950 or MetaCyc_GHHZ_1182_MONOMER | -
MNXR39686_i: L-Alanine:tRNA(Ala) ligase (AMP-forming) | H(+) + diphosphate(3-) + AMP + Ala-tRNA(Ala) <-> ATP + L-alanine zwitterion + tRNA(Ala) | intracellular | 6.1.1.7 | HPSH_06420 or MetaCyc_GHHZ_1283_MONOMER | -
MNXR55679_i: L-Lysine:tRNALys ligase (AMP-forming) | H(+) + ATP + L-lysinium(1+) + MNXM95609 <-> diphosphate(3-) + AMP + L-lysyl-tRNA(Lys) | intracellular | 6.1.1.6 | HPSH_00925 or MetaCyc_GHHZ_187_MONOMER | -
MNXR48611_i: L-Leucine:tRNA(Leu) ligase (AMP-forming) | H(+) + diphosphate(3-) + AMP + Leu-tRNA(Leu) <-> L-leucine zwitterion + ATP + tRNA(Leu) | intracellular | 6.1.1.4 | HPSH_08050 or MetaCyc_GHHZ_1604_MONOMER | -
MNXR48616_i: L-Threonine:tRNA(Thr) ligase (AMP-forming) | H(+) + diphosphate(3-) + AMP + L-threonyl-tRNA(Thr) <-> L-threonine zwitterion + ATP + tRNA(Thr) | intracellular | 6.1.1.3 | HPSH_00615 or MetaCyc_GHHZ_125_MONOMER | -
MNXR48617_i: L-Tryptophan -tRNA(Trp) ligase (AMP-forming) | H(+) + diphosphate(3-) + AMP + L-tryptophyl-tRNA(Trp) <-> ATP + tRNA(Trp) + L-tryptophan zwitterion | intracellular | 6.1.1.2 | HPSH_06495 or MetaCyc_GHHZ_1297_MONOMER | -
MNXR39679_i: L-Tyrosine:tRNA(Tyr) ligase (AMP-forming) | H(+) + diphosphate(3-) + AMP + L-tyrosyl-tRNA(Tyr) <-> ATP + L-tyrosine zwitterion + tRNA(Tyr) | intracellular | 6.1.1.1 | HPSH_02940 or MetaCyc_GHHZ_590_MONOMER | -
MNXR39691_i: L-proline:tRNA(Pro) ligase (AMP-forming) | H(+) + diphosphate(3-) + AMP + L-prolyl-tRNA(Pro) <-> L-proline + ATP + tRNA(Pro) | intracellular | 6.1.1.15 | HPSH_01240 or MetaCyc_GHHZ_247_MONOMER | -
MNXR55425_i: 10-Formyltetrahydrofolate:L-methionyl-tRNA N-formyltransferase | (6S)-5,6,7,8-tetrahydrofolate + N-formylmethionyl-tRNA(fMet) <-> 10-formyltetrahydrofolate(2-) + Met-tRNA(Met) | intracellular | 2.1.2.9 | HPSH_05875 | -

Genes: HPSH_07770, MetaCyc_GHHZ_1548_MONOMER, HPSH_05875, HPSH_02345, HPSH_03645, MetaCyc_GHHZ_470_MONOMER, MetaCyc_GHHZ_725_MONOMER, HPSH_07255, MetaCyc_GHHZ_1447_MONOMER, HPSH_06160, MetaCyc_GHHZ_1224_MONOMER, HPSH_05390, HPSH_05395, MetaCyc_GHHZ_1071_MONOMER, MetaCyc_GHHZ_1072_MONOMER, HPSH_01650, MetaCyc_GHHZ_328_MONOMER, HPSH_04670, MetaCyc_GHHZ_929_MONOMER, HPSH_05060, HPSH_05135, MetaCyc_GHHZ_1009_MONOMER, MetaCyc_GHHZ_1021_MONOMER, HPSH_03785, MetaCyc_GHHZ_752_MONOMER, HPSH_07585, MetaCyc_GHHZ_1514_MONOMER, HPSH_05325, MetaCyc_GHHZ_1055_MONOMER, HPSH_05950, MetaCyc_GHHZ_1182_MONOMER, HPSH_06420, MetaCyc_GHHZ_1283_MONOMER, HPSH_00925, MetaCyc_GHHZ_187_MONOMER, HPSH_08050, MetaCyc_GHHZ_1604_MONOMER, HPSH_00615, MetaCyc_GHHZ_125_MONOMER, HPSH_06495, MetaCyc_GHHZ_1297_MONOMER, HPSH_02940, MetaCyc_GHHZ_590_MONOMER, HPSH_01240, MetaCyc_GHHZ_247_MONOMER, HPSH_02650, HPSH_03565, HPSH_05150, MetaCyc_GHHZ_532_MONOMER, MetaCyc_GHHZ_709_MONOMER, MetaCyc_GHHZ_1024_MONOMER